Fatty acid elongation in Weissella cibaria
Subsystem of KBase model GCF_001308145.2, a genome-scale metabolic model of Weissella cibaria. It holds 6 reactions and 1 gene.
The model file names no subsystems; reactions are grouped by the subsystem or pathway that their identifiers have in BiGG, VMH, KEGG or MetaCyc, so a group may be only a fragment of its pathway.

reaction | equation | compartment | EC | gene rule | PMID
rxn03239_c0: (S)-3-Hydroxyhexadecanoyl-CoA:NAD+ oxidoreductase | NAD + (S)-3-Hydroxyhexadecanoyl-CoA <=> NADH + H+ + 3-Oxopalmitoyl-CoA | cytosol | 1.1.1.211, 1.1.1.35 | AO080_RS11820 | -
rxn06777_c0: (S)-3-Hydroxytetradecanoyl-CoA:NAD+ oxidoreductase | NAD + (S)-3-Hydroxytetradecanoyl-CoA <=> NADH + H+ + 3-Oxotetradecanoyl-CoA | cytosol | 1.1.1.211, 1.1.1.35 | AO080_RS11820 | -
rxn03244_c0: (S)-Hydroxydecanoyl-CoA:NAD+ oxidoreductase | NAD + (S)-Hydroxydecanoyl-CoA <=> NADH + H+ + 3-Oxodecanoyl-CoA | cytosol | 1.1.1.211, 1.1.1.35 | AO080_RS11820 | -
rxn03249_c0: (S)-Hydroxyhexanoyl-CoA:NAD+ oxidoreductase | NAD + (S)-Hydroxyhexanoyl-CoA <=> NADH + H+ + 3-Oxohexanoyl-CoA | cytosol | 1.1.1.211, 1.1.1.35 | AO080_RS11820 | -
rxn03242_c0: (S)-3-Hydroxydodecanoyl-CoA:NAD+ oxidoreductase | NAD + (S)-3-Hydroxydodecanoyl-CoA <=> NADH + H+ + 3-Oxododecanoyl-CoA | cytosol | 1.1.1.211, 1.1.1.35 | AO080_RS11820 | -
rxn03246_c0: (S)-Hydroxyoctanoyl-CoA:NAD+ oxidoreductase | NAD + (S)-Hydroxyoctanoyl-CoA <=> NADH + H+ + 3-Oxooctanoyl-CoA | cytosol | 1.1.1.211, 1.1.1.35 | AO080_RS11820 | -